One subsystem of 585530.3 (emmamglass/ProbioticsAndWomensHealth), a genome-scale metabolic model of Brevibacterium mcbrellneri ATCC 49030: 4 reactions and 6 genes.
The model file names no subsystems; reactions are grouped by the subsystem or pathway that their identifiers have in BiGG, VMH, KEGG or MetaCyc, so a group may be only a fragment of its pathway.
Identifiers like bac:BamMC406_5973 are KEGG genes, often of other species, which seem to stand in for this genome's matching genes.

1. Succinyl-CoA:citramalate CoA-transferase, EC 2.8.3.7
   S-Citramalate + Succinyl-CoA ⇌ L-Citramalyl-CoA + Succinate  (cytosol)
   Genes: bac:BamMC406_5973 or mjl:Mjls_4229 or aug:URS_0099

2. Succinyl-CoA:citramalate CoA-transferase, EC 2.8.3.20, 2.8.3.7
   Itaconate + Succinyl-CoA ⇌ Itaconyl-CoA + Succinate  (cytosol)
   Genes: bac:BamMC406_5973 or mjl:Mjls_4229 or aug:URS_0099

3. (3S)-Citramalyl-Coa Hydro-Lyase (Itaconyl-Coa-Forming), EC 4.2.1.56
   L-Citramalyl-CoA ⇌ H2O + Itaconyl-CoA  (cytosol)
   Genes: moy:CVS54_01932

4. Itaconate--CoA ligase (ADP-forming), EC 6.2.1.5
   ATP + CoA + Itaconate ⇌ ADP + Phosphate + Itaconyl-CoA  (cytosol)
   Genes: bly:A2T55_12715 or blut:EW640_00110

Genes: bac:BamMC406_5973, mjl:Mjls_4229, aug:URS_0099, moy:CVS54_01932, bly:A2T55_12715, blut:EW640_00110

Subsystem: C5-Branched dibasic acid metabolism